# Purine Degradation (SMP0466218)

Organism: Bacteroides caccae ATCC 43185
Category: Metabolite Pathway / Metabolic
Propagated by homology from SMP0001901

## Summary
Pseudouridine is phosphorylated by interacting with atp and a psuK resulting in the release of an ADP, a hydrogen ion and a pseudouridine 5'-phosphate. The latter compound then reacts with water through a pseudouridine 5'-phosphate glycosidase resulting in the release of a uracil and D-ribofuranose 5-phosphate